A KEGG organism pathway
Organism: Aggregatibacter actinomycetemcomitans NUM4039 (Prokaryotes > Bacteria > other Gammaproteobacteria > Aggregatibacter)
The steps and any description are KEGG's general ones. This genome's genes are matched to them by orthology.

## Genes
* AANUM_1201: dinucleoside polyphosphate hydrolase [K08311; EC 3.6.1.-]
* AANUM_1238: ribonuclease E [K08300; EC 3.1.26.12]
* AANUM_0343: ATP-dependent RNA helicase RhlB [K03732; EC 5.6.2.7]
* eno (AANUM_0755): phosphopyruvate hydratase [K01689; EC 4.2.1.11]
* AANUM_0433: polynucleotide phosphorylase/polyadenylase [K00962; EC 2.7.7.8]
* vacB (AANUM_0582): ribonuclease R [K12573; EC 3.1.13.1]
* AANUM_0431: cold-shock DEAD-box protein A [K05592; EC 5.6.2.7]
* AANUM_0684: ATP-dependent DNA helicase RecQ [K03654; EC 5.6.2.4]
* AANUM_0342: transcription termination factor Rho [K03628]
* AANUM_2352: 6-phosphofructokinase [K00850; EC 2.7.1.11]
* AANUM_2249: chaperone protein DnaK [K04043]
* AANUM_0213: chaperonin GroL [K04077; EC 5.6.1.7]
* AANUM_1518: Host factor-I protein [K03666]
* AANUM_2032: polyA polymerase [K00970; EC 2.7.7.19]

This pathway is RNA degradation - Aggregatibacter actinomycetemcomitans NUM4039.
KEGG pathway aacn03018
Class: Genetic Information Processing > Folding, sorting and degradation
